ppGpp biosynthesis in an organism or community that the file does not name
Subsystem of output_orthofinder_from_CFT073 (PaulineGHG/aucomana), a genome-scale metabolic model of an organism or community that the file does not name. It holds 5 reactions and 3 genes.

reaction | equation | compartment | EC | gene rule | PMID
GTP pyrophosphokinase | ATP + GDP -> AMP + ppGpp + H+ | cytosol | - | EC042_2981 | -
Guanosine-3',5'-bis(Diphosphate) 3'-pyrophosphohydrolase | ppGpp + H2O -> diphosphate + GDP | cytosol | - | EC042_3983 | -
GTP pyrophosphokinase | ATP + GTP -> pppGpp + AMP + H+ | cytosol | - | EC042_2981 | -
Guanosine-5'-triphosphate,3'-diphosphate pyrophosphatase | H2O + pppGpp -> ppGpp + H+ + phosphate | cytosol | - | EC042_4156 | -
Guanosine-3',5'-bis(Diphosphate) 3'-pyrophosphohydrolase | pppGpp + H2O -> GTP + diphosphate | cytosol | - | EC042_3983 | -